Pentose phosphate pathway in Enterococcus mundtii QU 25 QU25
Subsystem of EMBL GEMs Enterococcus mundtii QU 25 QU25, a genome-scale metabolic model of Enterococcus mundtii QU 25 QU25. It holds 12 reactions and 14 genes.
The model file names no subsystems; reactions are grouped by the subsystem or pathway that their identifiers have in BiGG, VMH, KEGG or MetaCyc, so a group may be only a fragment of its pathway.

reaction | equation | compartment | EC | gene rule | PMID
2-dehydro-3-deoxy-phosphogluconate aldolase | 2-Dehydro-3-deoxy-D-gluconate 6-phosphate -> Glyceraldehyde 3-phosphate + Pyruvate | cytosol | 4.1.2.55 | WP_023518962.1 | -
Transaldolase | Glyceraldehyde 3-phosphate + Sedoheptulose 7-phosphate <-> D-Erythrose 4-phosphate + D-Fructose 6-phosphate | cytosol | 2.2.1.2 | WP_023519962.1 or WP_023520553.1 | -
Sedoheptulose 1,7-bisphosphate D-glyceraldehyde-3-phosphate-lyase | Sedoheptulose 1,7-bisphosphate <-> Dihydroxyacetone phosphate + D-Erythrose 4-phosphate | cytosol | 4.1.2.13 | EM4838_RS00210 [WP_023518997_1] | -
Transketolase | D-Erythrose 4-phosphate + D-Xylulose 5-phosphate <-> D-Fructose 6-phosphate + Glyceraldehyde 3-phosphate | cytosol | 2.2.1.1 | WP_023519577.1 or (WP_010734250.1 and WP_023520416.1) | -
Transketolase | Alpha-D-Ribose 5-phosphate + D-Xylulose 5-phosphate <-> Glyceraldehyde 3-phosphate + Sedoheptulose 7-phosphate | cytosol | 2.2.1.1 | WP_023519577.1 or (WP_010734250.1 and WP_023520416.1) | -
Phosphofructokinase (s7p) | ATP + Sedoheptulose 7-phosphate -> ADP + H+ + Sedoheptulose 1,7-bisphosphate | cytosol | 2.7.1.11 | WP_023519838.1 | -
Glucose 6-phosphate dehydrogenase | D-Glucose 6-phosphate + Nicotinamide adenine dinucleotide phosphate <-> 6-phospho-D-glucono-1,5-lactone + H+ + Nicotinamide adenine dinucleotide phosphate - reduced | cytosol | 1.1.1.49 | WP_023519358.1 | -
6-phosphogluconolactonase | 6-phospho-D-glucono-1,5-lactone + H2O -> 6-Phospho-D-gluconate + H+ | cytosol | 3.1.1.31 | WP_010736664.1 | -
Phosphogluconate dehydrogenase | 6-Phospho-D-gluconate + Nicotinamide adenine dinucleotide phosphate -> CO2 + Nicotinamide adenine dinucleotide phosphate - reduced + D-Ribulose 5-phosphate | cytosol | 1.1.1.44 | WP_023519428.1 | -
Ribulose 5-phosphate 3-epimerase | D-Ribulose 5-phosphate <-> D-Xylulose 5-phosphate | cytosol | 5.1.3.1 | WP_010734105.1 | -
Ribose-5-phosphate isomerase | Alpha-D-Ribose 5-phosphate <-> D-Ribulose 5-phosphate | cytosol | 5.3.1.6 | WP_010734476.1 | -
Glucose 6 phosphate isomerase | D-Glucose 6-phosphate <-> Beta D glucose 6 phosphate | cytosol | 5.3.1.9 | EM4838_RS08700 [WP_019722952_1] | -